Histidine metabolism in Monodelphis domestica
Subsystem of Path2Models BMID000000140292, a genome-scale metabolic model of Monodelphis domestica. It holds 17 reactions and 27 genes.
The model assigns no subsystems; reactions are grouped by the KEGG pathway of their KEGG reaction, so a group may be only a fragment of its pathway. Arrows are two-way because the pipeline did not curate directions.

1. 4-imidazolone-5-propanoate amidohydrolase, EC 3.5.2.7
   H(+) + H2O + 4-Imidazolone-5-propanoate ⇌ H(+) + N-formimidoyl-L-glutamate(1-)  (intracellular)
   Genes: AMDHD1

2. 5-Formiminotetrahydrofolate:L-glutamate N-formiminotransferase, EC 2.1.2.5, 4.3.1.4
   L-glutamate + 5-formimidoyltetrahydrofolate(2-) ⇌ N-formimidoyl-L-glutamate(1-) + (6S)-5,6,7,8-tetrahydrofolate  (intracellular)
   Genes: FTCD

3. N-Formimino-L-glutamate formiminohydrolase, EC 3.5.3.8
   H2O + N-formimidoyl-L-glutamate(1-) ⇌ formamide + L-glutamate  (intracellular)
   Genes: FTCD

4. 4,5-Dihydro-4-oxo-5-imidazolepropanoate hydro-lyase, EC 4.2.1.49
   H(+) + 4-Imidazolone-5-propanoate ⇌ H(+) + H2O + trans-urocanate  (intracellular)
   Genes: UROC1

5. L-histidine ammonia-lyase (urocanate-forming), EC 4.3.1.3
   NH4(+) + trans-urocanate ⇌ L-histidine zwitterion  (intracellular)
   Genes: HAL

6. Nalpha-(beta-alanyl)-L-histidine hydrolase, EC 3.4.13.18, 3.4.13.20, 3.4.13.3
   carnosine zwitterion + H2O ⇌ L-histidine zwitterion + beta-alanine zwitterion  (intracellular)
   Genes: CNDP2 or CNDP1

7. L-histidine:beta-alanine ligase (AMP-forming), EC 6.3.2.11
   H(+) + diphosphate(3-) + AMP + carnosine zwitterion ⇌ L-histidine zwitterion + beta-alanine zwitterion + ATP  (intracellular)
   Genes: LOC100028997

8. N(pai)-methyl-L-histidine:beta-alanine ligase (AMP-forming), EC 3.4.13.20, 6.3.2.11
   H(+) + diphosphate(3-) + AMP + anserine zwitterion ⇌ beta-alanine zwitterion + ATP + N(pros)-methyl-L-histidine  (intracellular)
   Genes: LOC100028997

9. S-adenosyl-L-methionine:L-histidine N-methyltransferase, EC 2.1.1.-
   H(+) + S-adenosyl-L-homocysteine + N(pros)-methyl-L-histidine ⇌ L-histidine zwitterion + S-adenosyl-L-methionine  (intracellular)
   Genes: BUD23 or HEMK1 or METTL6

10. S-Adenosyl-L-methionine:histamine N-tele-methyltransferase, EC 2.1.1.8
   H(+) + S-adenosyl-L-homocysteine + N(tele)-methylhistaminium ⇌ S-adenosyl-L-methionine + histaminium  (intracellular)
   Genes: HNMT

11. L-histidine carboxy-lyase (histamine-forming), EC 4.1.1.22, 4.1.1.28
   H(+) + L-histidine zwitterion ⇌ CO(2) + histaminium  (intracellular)
   Genes: DDC or HDC

12. 1H-Imidazole-4-ethanamine:oxygen oxidoreductase (deaminating) (copper-containing), EC 1.4.3.22, 1.4.3.6
   H2O + dioxygen + histaminium ⇌ NH4(+) + imidazole-4-acetaldehyde + hydrogen peroxide  (intracellular)
   Genes: AOC1

13. Imidazole acetaldehyde:NAD+ oxidoreductase, EC 1.2.1.3
   2 H(+) + NADH(2-) + imidazole-4-acetate ⇌ imidazole-4-acetaldehyde + H2O + NAD(+)  (intracellular)
   Genes: ALDH7A1 or ALDH3A2 or ALDH9A1 or ALDH2 or ALDH1B1

14. 3-Methylimidazole acetaldehyde:NAD+ oxidoreductase, EC 1.2.1.5
   H2O + 1-methylimidazole-4-acetaldehyde + NAD(+) ⇌ H(+) + H(+) + NADH(2-) + 3-Methylimidazoleacetic acid  (intracellular)
   Genes: ALDH3B1 or LOC100020100 or LOC100020131 or ALDH1A3

15. N-Methylhistamine:oxygen oxidoreductase (deaminating) (copper-containing), EC 1.4.3.4
   H2O + N(tele)-methylhistaminium + dioxygen ⇌ NH4(+) + hydrogen peroxide + 1-methylimidazole-4-acetaldehyde  (intracellular)
   Genes: MAOB or LOC100618242

16. beta-Alanyl-N(pai)-methyl-L-histidine hydrolase, EC 3.4.13.20, 3.4.13.5
   H2O + anserine zwitterion ⇌ beta-alanine zwitterion + N(pros)-methyl-L-histidine  (intracellular)
   Genes: CNDP1

17. N-Formyl-L-aspartate amidohydrolase, EC 3.5.1.15, 3.5.1.8
   H2O + N-formyl-L-aspartate(2-) ⇌ formate + L-aspartate(1-)  (intracellular)
   Genes: LOC100013740 or ASPA